Reactions with no subsystem in Owenweeksia hongkongensis (strain DSM 17368 / JCM 12287 / NRRL B-23963) (part 3 of 4)
Subsystem of Path2Models BMID000000140844, a genome-scale metabolic model of Owenweeksia hongkongensis (strain DSM 17368 / JCM 12287 / NRRL B-23963). It holds 567 reactions and 399 genes.

264. MNXR22988_i, EC 6.2.1.3
   diphosphate(3-) + AMP + acyl-CoA ⇌ CoA + ATP + oleate  (intracellular)
   Genes: MetaCyc_GHWV_225_MONOMER or MetaCyc_GHWV_334_MONOMER or MetaCyc_GHWV_2514_MONOMER

265. MNXR22215_i
   2 Fe(2+) + 2 dioxygen ⇌ 2 Fe(3+) + 2 superoxide  (intracellular)

266. MNXR62621_i
   H(+) + Fe(2+) + hydrogen peroxide ⇌ Fe(3+) + H2O + hydroxyl  (intracellular)

267. MNXR62372_i
   H(+) + 8-oxo-dGTP ⇌ dGTP(3-) + hydroxyl  (intracellular)

268. MNXR62371_i
   H(+) + 8-oxo-GTP ⇌ GTP + hydroxyl  (intracellular)

269. MNXR24366_i
   H2O + dGTP(3-) + an oxidized flavodoxin ⇌ a reduced flavodoxin + GTP  (intracellular)

270. MNXR24365_i
   H2O + dATP + an oxidized flavodoxin ⇌ ATP + a reduced flavodoxin  (intracellular)

271. MNXR24363_i
   H2O + dCTP(3-) + an oxidized flavodoxin ⇌ a reduced flavodoxin + CTP(3-)  (intracellular)

272. MNXR24364_i
   H2O + an oxidized flavodoxin + dUTP(3-) ⇌ UTP (3-) + a reduced flavodoxin  (intracellular)

273. MNXR14429_i, EC 3.1.3.2, 3.6.1.29, 3.6.1.5
   H(+) + 2 H(+) + UMP(2-) + 2 phosphate ⇌ UTP (3-) + 2 H2O  (intracellular)

274. MNXR9881_i, EC 3.6.1.5
   2 H2O + CTP(3-) ⇌ H(+) + 2 H(+) + CMP + 2 phosphate  (intracellular)

275. superoxide:superoxide oxidoreductase, EC 1.15.1.1
   2 H(+) + 2 superoxide ⇌ hydrogen peroxide + dioxygen  (intracellular)
   Genes: MetaCyc_GHWV_2423_MONOMER

276. L-phenylalanine,tetrahydrobiopterin:oxygen oxidoreductase(4-hydroxylating), EC 1.14.16.1
   5,6,7,8-tetrahydrobiopterin + dioxygen + L-phenylalanine ⇌ 4a-hydroxytetrahydrobiopterin + L-tyrosine zwitterion  (intracellular)

277. MNXR22261_i, EC 1.4.3.19
   H(+) + 2-iminoacetate + hydrogen peroxide ⇌ glycine + dioxygen  (intracellular)

278. MNXR20389_i, EC 1.4.4.2
   glycine + a [glycine-cleavage complex H protein] N6-lipoyl-L-lysine ⇌ a [glycine-cleavage complex H protein] N6-aminomethyldihydrolipoyl-L-lysine + CO(2)  (intracellular)
   Genes: MetaCyc_GHWV_1810_MONOMER

279. MNXR22886_i, EC 4.1.1.72
   H(+) + 3-methyl-2-oxobutanoate ⇌ CO(2) + isobutyraldehyde  (intracellular)

280. MNXR37316_i, EC 2.3.1.41
   a 3-oxo-cis-Δ9-hexadecenoyl-[acp] + CO(2) + holo-[acyl-carrier protein] ⇌ a cis-Δ7-tetradecenoyl-[acp] + a malonyl-[acp]  (intracellular)

281. MNXR20967_i, EC 1.3.1.10
   H(+) + a trans-Δ3-cis-Δ7-tetradecenoyl-[acp] + NADPH ⇌ a cis-Δ7-tetradecenoyl-[acp] + NADP(+)  (intracellular)

282. squalene synthase, EC 2.5.1.21
   H(+) + 2 Farnesyl diphosphate + NADPH ⇌ 2 diphosphate(3-) + squalene + NADP(+)  (intracellular)
   Genes: MetaCyc_GHWV_3541_MONOMER

283. MNXR20971_i, EC 1.3.1.10
   H(+) + a trans-Δ3-cis-Δ9-hexadecenoyl-[acp] + NADPH ⇌ NADP(+) + a palmitoleoyl-[acp]  (intracellular)

284. MNXR37888_i, EC 3.1.2.14
   H2O + a palmitoleoyl-[acp] ⇌ H(+) + holo-[acyl-carrier protein] + palmitoleate  (intracellular)

285. RXN3O-1803
   a palmitoyl-[acp] + a malonyl-[acp] ⇌ a 3-oxo-stearoyl-[acp] + CO(2) + holo-[acyl-carrier protein]  (intracellular)

286. MNXR63788_i, EC 2.3.1.41
   H(+) + a palmitoyl-[acp] + malonyl-CoA ⇌ a 3-oxo-stearoyl-[acp] + CoA + CO(2)  (intracellular)

287. MNXR23932_i, EC 1.1.1.100
   H(+) + a 3-oxo-stearoyl-[acp] + NADPH ⇌ a (R)-3-hydroxystearoyl-[acp] + NADP(+)  (intracellular)

288. MNXR23933_i, EC 4.2.1.59
   a trans-octadec-2-enoyl-[acp] + H2O ⇌ a (R)-3-hydroxystearoyl-[acp]  (intracellular)

289. MNXR23894_i
   H(+) + a cis-vaccen-2-enoyl-[acp] + NADPH ⇌ a cis-vaccenoyl-[acp] + NADP(+)  (intracellular)

290. MNXR37890_i, EC 3.1.2.14
   H(+) + cis-vaccenate + holo-[acyl-carrier protein] ⇌ a cis-vaccenoyl-[acp] + H2O  (intracellular)

291. MNXR37828_i, EC 1.14.13.-
   3 H(+) + NADP(+) + divinyl protochlorophyllide a ⇌ NADPH + 131-oxo-magnesium-protoporphyrin IX 13-monomethyl ester  (intracellular)

292. MNXR37827_i, EC 1.14.13.-
   3 H(+) + NADP(+) + 131-oxo-magnesium-protoporphyrin IX 13-monomethyl ester ⇌ NADPH + 131-hydroxy-magnesium-protoporphyrin IX 13-monomethyl ester  (intracellular)

293. MNXR52397_i, EC 1.14.13.-
   H2O + NADPH + magnesium-protoporphyrin IX 13-monomethyl ester ⇌ 3 H(+) + NADP(+) + 131-hydroxy-magnesium-protoporphyrin IX 13-monomethyl ester  (intracellular)

294. MNXR64075_i, EC 1.1.1.100
   H(+) + a cis,cis-delta11,23-3-oxo-C42:2-[acp] + NADPH ⇌ a cis,cis-delta11,23-3-hydroxyC42:2-[acp] + NADP(+)  (intracellular)
   Genes: MetaCyc_GHWV_697_MONOMER

295. MNXR23874_i, EC 1.1.1.100
   H(+) + NADPH + a 3-oxo-dodecanoyl-[acp] ⇌ a (R)-3-hydroxydodecanoyl-[acp] + NADP(+)  (intracellular)
   Genes: MetaCyc_GHWV_697_MONOMER

296. MNXR64058_i, EC 1.1.1.100
   H(+) + a cis,cis-delta5,17-3-oxo-C36:2-[acp] + NADPH ⇌ a cis,cis-delta5,17-3-hydroxyC36:2[acp] + NADP(+)  (intracellular)
   Genes: MetaCyc_GHWV_697_MONOMER

297. MNXR64025_i, EC 1.1.1.100
   H(+) + a cis,cis-delta17,35-3-oxo-C54:2-[acp] + NADPH ⇌ a cis,cis-delta17,35-3-hydroxyC54:2-[acp] + NADP(+)  (intracellular)
   Genes: MetaCyc_GHWV_697_MONOMER

298. MNXR23871_i, EC 1.1.1.100
   H(+) + NADPH + a 3-oxo-decanoyl-[acp] ⇌ NADP(+) + an (R)-3-hydroxydecanoyl-[acp]  (intracellular)
   Genes: MetaCyc_GHWV_697_MONOMER

299. MNXR20342_i, EC 4.2.1.59
   H2O + a trans-Δ2-decenoyl-[acp] ⇌ an (R)-3-hydroxydecanoyl-[acp]  (intracellular)

300. MNXR63284_i, EC 1.1.1.36
   H(+) + NADPH + acetoacetyl-CoA ⇌ (R)-3-hydroxybutanoyl-CoA(4-) + NADP(+)  (intracellular)
   Genes: MetaCyc_GHWV_1213_MONOMER

301. MNXR64037_i, EC 1.1.1.100
   H(+) + a cis,cis-delta9,21-3-oxo-C40:2-[acp] + NADPH ⇌ a cis,cis-delta9,21-3-hydroxyC40:2-[acp] + NADP(+)  (intracellular)
   Genes: MetaCyc_GHWV_697_MONOMER

302. MNXR23868_i, EC 1.1.1.100
   H(+) + NADPH + a 3-oxo-octanoyl-[acp] ⇌ a (R)-3-hydroxyoctanoyl-[acp] + NADP(+)  (intracellular)
   Genes: MetaCyc_GHWV_697_MONOMER

303. MNXR24442_i, EC 1.1.1.100
   NADPH + a 3-oxo-behenoyl-[acp] ⇌ NADP(+) + a (R)-3-hydroxybehenoyl-[acp]  (intracellular)
   Genes: MetaCyc_GHWV_697_MONOMER

304. MNXR64011_i, EC 1.1.1.100
   H(+) + a cis,cis-delta13,31-3-oxo-C50:2-[acp] + NADPH ⇌ a cis,cis-delta13,31-3-hydroxy C50:2-[acp] + NADP(+)  (intracellular)
   Genes: MetaCyc_GHWV_697_MONOMER

305. MNXR24130_i, EC 1.1.1.100
   H(+) + a 3-oxo-cis-Δ5-dodecenoyl-[acp] + NADPH ⇌ a 3R-hydroxy cis Δ5-dodecenoyl-[acp] + NADP(+)  (intracellular)
   Genes: MetaCyc_GHWV_697_MONOMER

306. MNXR24131_i, EC 4.2.1.59
   a trans-Δ3-cis-Δ5-dodecenoyl-[acp] + H2O ⇌ a 3R-hydroxy cis Δ5-dodecenoyl-[acp]  (intracellular)

307. MNXR23878_i, EC 1.1.1.100
   H(+) + NADPH + a 3-oxo-myristoyl-[acp] ⇌ NADP(+) + an (3R)-3-hydroxymyristoyl-[acp]  (intracellular)
   Genes: MetaCyc_GHWV_697_MONOMER

308. MNXR23879_i, EC 4.2.1.59
   H2O + a trans tetradec-2-enoyl-[acp] ⇌ an (3R)-3-hydroxymyristoyl-[acp]  (intracellular)
   Genes: MetaCyc_GHWV_670_MONOMER or MetaCyc_GHWV_1227_MONOMER

309. MNXR38093_i, EC 2.3.1.191
   H(+) + UDP-2,3-bis(3-hydroxytetradecanoyl)-D-glucosamine(2-) + holo-[acyl-carrier protein] ⇌ UDP-3-O-[(3R)-3-hydroxytetradecanoyl]-D-glucosamine(1-) + an (3R)-3-hydroxymyristoyl-[acp]  (intracellular)
   Genes: MetaCyc_GHWV_1835_MONOMER or MetaCyc_GHWV_1840_MONOMER

310. MNXR38095_i, EC 2.3.1.129
   UDP-N-acetyl-alpha-D-glucosamine(2-) + an (3R)-3-hydroxymyristoyl-[acp] ⇌ UDP-3-O-[(3R)-3-hydroxytetradecanoyl]-N-acetyl-alpha-D-glucosamine + holo-[acyl-carrier protein]  (intracellular)
   Genes: MetaCyc_GHWV_1837_MONOMER

311. MNXR36778_i, EC 2.3.1.179
   a 3-oxo-cis-vaccenoyl-[acp] + CO(2) + holo-[acyl-carrier protein] ⇌ a palmitoleoyl-[acp] + a malonyl-[acp]  (intracellular)
   Genes: MetaCyc_GHWV_2356_MONOMER

312. MNXR64023_i, EC 2.3.1.179
   a cis,cis-delta7,19-C38:2-[acp] + a malonyl-[acp] ⇌ a cis,cis-delta9,21-3-oxo-C40:2-[acp] + CO(2) + holo-[acyl-carrier protein]  (intracellular)
   Genes: MetaCyc_GHWV_2356_MONOMER

313. MNXR64055_i, EC 2.3.1.179
   a cis,cis-delta17,35-C54:2-[acp] + a malonyl-[acp] ⇌ a cis,cis-delta19,37-3-oxo-C56:2-[acp] + CO(2) + holo-[acyl-carrier protein]  (intracellular)
   Genes: MetaCyc_GHWV_2356_MONOMER

314. MNXR64059_i, EC 1.1.1.100
   H(+) + a cis,cis-delta19,37-3-oxo-C56:2-[acp] + NADPH ⇌ a cis,cis-delta19,37-3-hydroxy-C56:2-[acp] + NADP(+)  (intracellular)
   Genes: MetaCyc_GHWV_697_MONOMER

315. MNXR64052_i, EC 1.1.1.100
   H(+) + a cis-delta7-3-oxo-C26:1-[acp] + NADPH ⇌ a cis-delta7-3-hydroxyC26:1-[acp] + NADP(+)  (intracellular)
   Genes: MetaCyc_GHWV_697_MONOMER

316. MNXR64073_i, EC 1.1.1.100
   H(+) + a cis,cis-delta9,27-3-oxo-C46:2-[acp] + NADPH ⇌ a cis,cis-delta9,27-3-hydroxyC46:2-[acp] + NADP(+)  (intracellular)
   Genes: MetaCyc_GHWV_697_MONOMER

317. MNXR64065_i, EC 1.1.1.100
   H(+) + a cis,cis-delta15,27-3-oxo-C46:2-[acp] + NADPH ⇌ a cis,cis-delta15,27-3-hydroxyC46:2-[acp] + NADP(+)  (intracellular)
   Genes: MetaCyc_GHWV_697_MONOMER

318. MNXR64051_i, EC 1.1.1.100
   H(+) + a cis-delta15-3-oxo-C34:1-[acp] + NADPH ⇌ a cis-delta15-3-hydroxyC34:1-[acp] + NADP(+)  (intracellular)
   Genes: MetaCyc_GHWV_697_MONOMER

319. MNXR64039_i, EC 1.1.1.100
   H(+) + a cis-delta13-3-oxo-C32:1-[acp] + NADPH ⇌ a cis-delta13-3-hydroxyC32:1-[acp] + NADP(+)  (intracellular)
   Genes: MetaCyc_GHWV_697_MONOMER

320. MNXR23888_i, EC 1.1.1.100
   H(+) + a 3-oxo-petroslinoyl-[acp] + NADPH ⇌ a (R)-3-hydroxypetroselinoyl-[acp] + NADP(+)  (intracellular)
   Genes: MetaCyc_GHWV_697_MONOMER

321. MNXR21506_i, EC 1.1.1.100
   H(+) + a 3-oxo-glutaryl-[acp] methyl ester + NADPH ⇌ a 3R-hydroxyglutaryl-[acp] methyl ester + NADP(+)  (intracellular)
   Genes: MetaCyc_GHWV_697_MONOMER

322. MNXR20512_i, EC 1.2.1.50
   H(+) + acyl-CoA + NADPH ⇌ CoA + NADP(+) + long-chain aldehydes  (intracellular)
   Genes: MetaCyc_GHWV_1741_MONOMER

323. MNXR64079_i, EC 1.1.1.100
   H(+) + a cis,cis-delta17,29-3-oxo-C48:2-[acp] + NADPH ⇌ a cis,cis-delta17,29-3-hydroxyC48:2-[acp] + NADP(+)  (intracellular)
   Genes: MetaCyc_GHWV_697_MONOMER

324. MNXR64035_i, EC 1.1.1.100
   H(+) + a cis-delta9-3-oxo-C28:1-[acp] + NADPH ⇌ a cis-delta9-3-hydroxyC28:1-[acp] + NADP(+)  (intracellular)
   Genes: MetaCyc_GHWV_697_MONOMER

325. MNXR62155_i, EC 1.2.1.50
   H(+) + acyl-CoA + NADPH ⇌ CoA + NADP(+) + a very-long-chain aldehyde  (intracellular)
   Genes: MetaCyc_GHWV_1741_MONOMER

326. MNXR64021_i, EC 1.1.1.100
   H(+) + a cis-delta11-3-oxo-C30:1-[acp] + NADPH ⇌ a cis-delta11-3-hydroxyC30:1-[acp] + NADP(+)  (intracellular)
   Genes: MetaCyc_GHWV_697_MONOMER

327. MNXR23882_i, EC 1.1.1.100
   H(+) + NADPH + a 3-oxo-palmitoyl-[acp] ⇌ an (R)-3-hydroxypalmitoyl-[acp] + NADP(+)  (intracellular)
   Genes: MetaCyc_GHWV_697_MONOMER

328. MNXR64043_i, EC 1.1.1.100
   H(+) + a cis-delta21-3-oxo-C40:1-[acp] + NADPH ⇌ a cis-delta21-3-hydroxyC40:1-[acp] + NADP(+)  (intracellular)
   Genes: MetaCyc_GHWV_697_MONOMER

329. MNXR64012_i, EC 1.1.1.100
   H(+) + a cis-delta19-3-oxo-C38:1-[acp] + NADPH ⇌ a cis-delta19-3-hydroxyC38:1-[acp] + NADP(+)  (intracellular)
   Genes: MetaCyc_GHWV_697_MONOMER

330. MNXR64031_i, EC 1.1.1.100
   H(+) + a cis,cis-delta13,25-3-oxo-C44:2-[acp] + NADPH ⇌ a cis,cis-delta13,25-3-hydroxyC44:2-[acp] + NADP(+)  (intracellular)
   Genes: MetaCyc_GHWV_697_MONOMER

331. MNXR23892_i, EC 1.1.1.100
   H(+) + a 3-oxo-cis-vaccenoyl-[acp] + NADPH ⇌ a (R)-3-hydroxy-cis-vaccenoyl-[acp] + NADP(+)  (intracellular)
   Genes: MetaCyc_GHWV_697_MONOMER

332. MNXR23893_i, EC 4.2.1.59
   a (R)-3-hydroxy-cis-vaccenoyl-[acp] ⇌ a cis-vaccen-2-enoyl-[acp] + H2O  (intracellular)

333. MNXR20965_i, EC 1.1.1.100
   H(+) + a 3-oxo-cis-Δ7-tetradecenoyl-[acp] + NADPH ⇌ a 3R-hydroxy cis Δ7-tetradecenoyl-[acp] + NADP(+)  (intracellular)
   Genes: MetaCyc_GHWV_697_MONOMER

334. MNXR20966_i, EC 4.2.1.59
   a 3R-hydroxy cis Δ7-tetradecenoyl-[acp] ⇌ a trans-Δ3-cis-Δ7-tetradecenoyl-[acp] + H2O  (intracellular)

335. MNXR64091_i, EC 1.1.1.100
   H(+) + a cis,cis-delta19,31-3-oxo-C50:2-[acp] + NADPH ⇌ a cis,cis-delta19,31-3-hydroxyC50:2-[acp] + NADP(+)  (intracellular)
   Genes: MetaCyc_GHWV_697_MONOMER

336. MNXR64085_i, EC 1.1.1.100
   H(+) + a cis,cis-delta11,29-3-oxo-C48:2-[acp] + NADPH ⇌ a cis,cis-delta11,29-3-hydroxy C48:2-[acp] + NADP(+)  (intracellular)
   Genes: MetaCyc_GHWV_697_MONOMER

337. MNXR64074_i, EC 1.1.1.100
   H(+) + a cis,cis-delta21,39-3-oxo-C58:2-[acp] + NADPH ⇌ a cis,cis-delta21,39-3-hydroxyC58:2-[acp] + NADP(+)  (intracellular)
   Genes: MetaCyc_GHWV_697_MONOMER

338. MNXR64040_i, EC 1.1.1.100
   H(+) + a cis,cis-delta7,19-3-oxo-C38:2-[acp] + NADPH ⇌ a cis,cis-delta7,19-3-hydroxyC38:2-[acp] + NADP(+)  (intracellular)
   Genes: MetaCyc_GHWV_697_MONOMER

339. MNXR21510_i, EC 1.1.1.100
   H(+) + a 3-oxo-pimelyl-[acp] methyl ester + NADPH ⇌ a 3R-hydroxypimelyl-[acp] methyl ester + NADP(+)  (intracellular)
   Genes: MetaCyc_GHWV_697_MONOMER

340. MNXR19616_i, EC 1.1.1.100
   H(+) + NADPH + a 3-oxoacyl-[acp] ⇌ NADP(+) + a (3R)-3-hydroxyacyl-[acyl-carrier protein]  (intracellular)
   Genes: MetaCyc_GHWV_697_MONOMER

341. MNXR19611_i, EC 4.2.1.59
   H2O + a trans-2-enoyl-[acyl-carrier protein] ⇌ a (3R)-3-hydroxyacyl-[acyl-carrier protein]  (intracellular)

342. MNXR64024_i, EC 1.1.1.100
   H(+) + a cis,cis-delta5,23-3-oxo-C42:2-[acp] + NADPH ⇌ a cis,cis-delta5,23-3-hydroxyC42:2-[acp] + NADP(+)  (intracellular)
   Genes: MetaCyc_GHWV_697_MONOMER

343. MNXR64017_i, EC 1.1.1.100
   H(+) + a cis,cis-delta15,33-3-oxo-C52:2-[acp] + NADPH ⇌ a cis,cis-delta15,33-3-hydroxy C52:2-[acp] + NADP(+)  (intracellular)
   Genes: MetaCyc_GHWV_697_MONOMER

344. MNXR64080_i, EC 1.1.1.100
   H(+) + a cis-delta5-3-oxo-C24:1-[acp] + NADPH ⇌ a cis-delta5-3-hydroxyC24:1-[acp] + NADP(+)  (intracellular)

345. MNXR64056_i, EC 1.1.1.100
   H(+) + a cis,cis-delta7,25-3-oxo-C44:2-[acp] + NADPH ⇌ a cis,cis-delta7,25-3-hydroxyC44:2-[acp] + NADP(+)  (intracellular)
   Genes: MetaCyc_GHWV_697_MONOMER

346. MNXR62742_i, EC 1.1.1.100
   H(+) + NADPH + a 3-oxo-docosapentaenoyl [acp] ⇌ NADP(+) + 3R-hydroxy-docosapentaenoyl [acp]  (intracellular)

347. MNXR20969_i, EC 1.1.1.100
   H(+) + a 3-oxo-cis-Δ9-hexadecenoyl-[acp] + NADPH ⇌ a 3R-hydroxy cis Δ9-hexadecenoyl-[acp] + NADP(+)  (intracellular)

348. MNXR20970_i, EC 4.2.1.59
   a 3R-hydroxy cis Δ9-hexadecenoyl-[acp] ⇌ a trans-Δ3-cis-Δ9-hexadecenoyl-[acp] + H2O  (intracellular)

349. MNXR23864_i, EC 1.1.1.100
   H(+) + NADPH + a 3-oxo-hexanoyl-[acp] ⇌ an (R)-3-hydroxyhexanoyl-[acp] + NADP(+)  (intracellular)

350. MNXR64086_i, EC 1.1.1.100
   H(+) + a cis-delta17-3-oxo-C36:1-[acp] + NADPH ⇌ a cis-delta17-3-hydroxyC36:1-[acp] + NADP(+)  (intracellular)

351. MNXR62733_i, EC 1.1.1.100
   H(+) + NADPH + 3-oxo-eicosatrienoyl-CoA ⇌ NADP(+) + 3-hydroxy-eicosatrienoyl-CoA  (intracellular)
   Genes: MetaCyc_GHWV_697_MONOMER

352. MNXR23861_i, EC 1.1.1.100
   H(+) + NADPH + an acetoacetyl-[acp] ⇌ NADP(+) + a (R)-3-hydroxybutanoyl-[acp]  (intracellular)
   Genes: MetaCyc_GHWV_697_MONOMER

353. MNXR62989_i, EC 1.1.1.100
   H(+) + NADPH + 3-oxo-docosapentaenoyl-CoA ⇌ NADP(+) + 3-hydroxy-docosapentaenoyl-CoA  (intracellular)
   Genes: MetaCyc_GHWV_697_MONOMER

354. MNXR64087_i, EC 2.3.1.179
   a cis,cis-delta17,29-C48:2-[acp] + a malonyl-[acp] ⇌ a cis,cis-delta19,31-3-oxo-C50:2-[acp] + CO(2) + holo-[acyl-carrier protein]  (intracellular)
   Genes: MetaCyc_GHWV_2356_MONOMER

355. MNXR64060_i, EC 2.3.1.179
   a cis,cis-delta13,25-C44:2-[acp] + a malonyl-[acp] ⇌ a cis,cis-delta15,27-3-oxo-C46:2-[acp] + CO(2) + holo-[acyl-carrier protein]  (intracellular)
   Genes: MetaCyc_GHWV_2356_MONOMER

356. MNXR64046_i, EC 2.3.1.179
   a cis,cis-delta11,23-C42:2-[acp] + a malonyl-[acp] ⇌ a cis,cis-delta13,25-3-oxo-C44:2-[acp] + CO(2) + holo-[acyl-carrier protein]  (intracellular)
   Genes: MetaCyc_GHWV_2356_MONOMER

357. MNXR64030_i, EC 2.3.1.179
   a cis,cis-delta3,15-C34:2-[acp] + a malonyl-[acp] ⇌ a cis,cis-delta5,17-3-oxo-C36:2-[acp] + CO(2) + holo-[acyl-carrier protein]  (intracellular)
   Genes: MetaCyc_GHWV_2356_MONOMER

358. MNXR64090_i, EC 2.3.1.179
   a cis,cis-delta15,33-C52:2-[acp] + a malonyl-[acp] ⇌ a cis,cis-delta17,35-3-oxo-C54:2-[acp] + CO(2) + holo-[acyl-carrier protein]  (intracellular)
   Genes: MetaCyc_GHWV_2356_MONOMER

359. MNXR64081_i, EC 2.3.1.179
   a cis,cis-delta3,21-C40:2-[acp] + a malonyl-[acp] ⇌ a cis,cis-delta5,23-3-oxo-C42:2-[acp] + CO(2) + holo-[acyl-carrier protein]  (intracellular)
   Genes: MetaCyc_GHWV_2356_MONOMER

360. MNXR64070_i, EC 2.3.1.179
   a cis,cis-delta11,23-3-oxo-C42:2-[acp] + CO(2) + holo-[acyl-carrier protein] ⇌ a cis,cis-delta9,21-C40:2-[acp] + a malonyl-[acp]  (intracellular)
   Genes: MetaCyc_GHWV_2356_MONOMER

361. MNXR64016_i, EC 2.3.1.179
   a cis,cis-delta13,31-C50:2-[acp] + a malonyl-[acp] ⇌ a cis,cis-delta15,33-3-oxo-C52:2-[acp] + CO(2) + holo-[acyl-carrier protein]  (intracellular)
   Genes: MetaCyc_GHWV_2356_MONOMER

362. MNXR64069_i, EC 2.3.1.179
   a cis,cis-delta7,25-C44:2-[acp] + a malonyl-[acp] ⇌ a cis,cis-delta9,27-3-oxo-C46:2-[acp] + CO(2) + holo-[acyl-carrier protein]  (intracellular)
   Genes: MetaCyc_GHWV_2356_MONOMER

363. MNXR64082_i, EC 2.3.1.179
   a cis,cis-delta11,29-3-oxo-C48:2-[acp] + CO(2) + holo-[acyl-carrier protein] ⇌ a cis,cis-delta9,27-C46:2-[acp] + a malonyl-[acp]  (intracellular)
   Genes: MetaCyc_GHWV_2356_MONOMER

364. MNXR64071_i, EC 2.3.1.179
   a malonyl-[acp] + a cis,cis-delta19-37-C56:2-[acp] ⇌ a cis,cis-delta21,39-3-oxo-C58:2-[acp] + CO(2) + holo-[acyl-carrier protein]  (intracellular)
   Genes: MetaCyc_GHWV_2356_MONOMER

365. MNXR64088_i, EC 2.3.1.179
   a cis,cis-delta5,17-C36:2-[acp] + a malonyl-[acp] ⇌ a cis,cis-delta7,19-3-oxo-C38:2-[acp] + CO(2) + holo-[acyl-carrier protein]  (intracellular)
   Genes: MetaCyc_GHWV_2356_MONOMER

366. MNXR64048_i, EC 2.3.1.179
   a cis,cis-delta5,23-C42:2-[acp] + a malonyl-[acp] ⇌ a cis,cis-delta7,25-3-oxo-C44:2-[acp] + CO(2) + holo-[acyl-carrier protein]  (intracellular)
   Genes: MetaCyc_GHWV_2356_MONOMER

367. MNXR64076_i, EC 2.3.1.179
   a cis,cis-delta15,27-C46:2-[acp] + a malonyl-[acp] ⇌ a cis,cis-delta17,29-3-oxo-C48:2-[acp] + CO(2) + holo-[acyl-carrier protein]  (intracellular)
   Genes: MetaCyc_GHWV_2356_MONOMER

368. MNXR64010_i, EC 2.3.1.179
   a cis,cis-delta11,29-C48:2-[acp] + a malonyl-[acp] ⇌ a cis,cis-delta13,31-3-oxo-C50:2-[acp] + CO(2) + holo-[acyl-carrier protein]  (intracellular)
   Genes: MetaCyc_GHWV_2356_MONOMER

369. MNXR37931_i
   a cis-Δ3-decenoyl-[acp] + a malonyl-[acp] ⇌ a 3-oxo-cis-Δ5-dodecenoyl-[acp] + CO(2) + holo-[acyl-carrier protein]  (intracellular)
   Genes: MetaCyc_GHWV_669_MONOMER or MetaCyc_GHWV_883_MONOMER or MetaCyc_GHWV_1214_MONOMER or MetaCyc_GHWV_1219_MONOMER or MetaCyc_GHWV_1222_MONOMER or MetaCyc_GHWV_1366_MONOMER

370. MNXR36702_i, EC 1.14.11.2
   CO(2) + succinate(2-) + a [procollagen] trans 4-hyroxy-L-proline ⇌ 2-oxoglutarate + dioxygen + procollagen L-proline  (intracellular)
   Genes: MetaCyc_GHWV_2426_MONOMER

371. MNXR37809_i, EC 1.13.11.11, 1.13.11.52
   2 H(+) + dioxygen + L-tryptophan zwitterion ⇌ N-formylkynurenine  (intracellular)
   Genes: MetaCyc_GHWV_2748_MONOMER or MetaCyc_GHWV_3470_MONOMER

372. MNXR37029_i, EC 3.5.1.9
   H2O + N-formylkynurenine ⇌ 3 H(+) + L-kynurenine zwitterion + formate  (intracellular)
   Genes: MetaCyc_GHWV_2597_MONOMER

373. MNXR21085_i
   H(+) + 2-hydroxy-5-carboxymuconate-6-semialdehyde ⇌ 3,4-dihydroxybenzoate + dioxygen  (intracellular)

374. MNXR64061_i, EC 6.4.1.3
   H(+) + 2-carboxyl-cerotoyl-CoA ⇌ hexacosanoyl-CoA + CO(2)  (intracellular)
   Genes: MetaCyc_GHWV_2397_MONOMER

375. MNXR62031_i, EC 4.1.1.41
   H(+) + (S)-methylmalonyl-CoA ⇌ CO(2) + propanoyl-CoA  (intracellular)
   Genes: MetaCyc_GHWV_2397_MONOMER

376. MNXR63862_i, EC 4.1.1.41
   H(+) + (R)-methylmalonyl-CoA ⇌ CO(2) + propanoyl-CoA  (intracellular)
   Genes: MetaCyc_GHWV_2397_MONOMER

377. MNXR62675_i, EC 1.2.1.-
   H(+) + NADH(2-) + propanoyl-CoA ⇌ CoA + NAD(+) + propanal  (intracellular)

378. [eIF5A-precursor]-deoxyhypusine:NAD+ oxidoreductase, EC 2.5.1.46
   H(+) + NADH(2-) + an [eIF5A-precursor]-N-(4-aminobutylidene)-lysine ⇌ an [eIF5A-precursor]-deoxyhypusine + NAD(+)  (intracellular)
   Genes: MetaCyc_GHWV_2428_MONOMER

379. MNXR19533_i, EC 2.5.1.46
   H(+) + an [eIF5A-precursor]-deoxyhypusine + propane-1,3-diamine ⇌ spermidine(3+) + an [eIF5A-precursor]-lysine  (intracellular)
   Genes: MetaCyc_GHWV_2428_MONOMER

380. MNXR62977_i
   an [eIF5A-precursor]-lysine + a [protein]-N-(4-aminobutylidene)-lysine ⇌ a [protein]-L-lysine + an [eIF5A-precursor]-N-(4-aminobutylidene)-lysine  (intracellular)
   Genes: MetaCyc_GHWV_2428_MONOMER

381. MNXR62976_i
   H(+) + propane-1,3-diamine + a [protein]-N-(4-aminobutylidene)-lysine ⇌ N-[(E)-4-ammoniobutylidene]propane-1,3-diaminium + a [protein]-L-lysine  (intracellular)
   Genes: MetaCyc_GHWV_2428_MONOMER

382. spermidine:NAD+ oxidoreductase, EC 2.5.1.46
   H(+) + NADH(2-) + N-[(E)-4-ammoniobutylidene]propane-1,3-diaminium ⇌ spermidine(3+) + NAD(+)  (intracellular)
   Genes: MetaCyc_GHWV_2428_MONOMER

383. MNXR61473_i, EC 1.8.1.4
   H(+) + NADH(2-) + a [lipoyl-carrier protein] N6-lipoyl-L-lysine ⇌ a [lipoyl-carrier protein] N6-dihydrolipoyl-L-lysine + NAD(+)  (intracellular)
   Genes: MetaCyc_GHWV_219_MONOMER or MetaCyc_GHWV_1796_MONOMER

384. MNXR22918_i, EC 1.8.1.4
   H(+) + NADH(2-) + an [apo BCAA dehydrogenase E2 protein] N6-lipoyl-L-lysine ⇌ an [apo BCAA dehydrogenase E2 protein] N6-dihydrolipoyl-L-lysine + NAD(+)  (intracellular)

385. Dihydrolipoamide:NAD+ oxidoreductase, EC 1.8.1.4
   H(+) + NADH(2-) + lipoamide ⇌ (R)-dihydrolipoamide + NAD(+)  (intracellular)
   Genes: MetaCyc_GHWV_219_MONOMER or MetaCyc_GHWV_1796_MONOMER

386. MNXR22320_i, EC 1.1.1.35
   H(+) + NADH(2-) + 3,24-dioxocholest-4-en-26-oyl-CoA ⇌ NAD(+) + 24-hydroxy-3-oxocholest-4-en-26-oyl-CoA  (intracellular)
   Genes: MetaCyc_GHWV_631_MONOMER or MetaCyc_GHWV_1622_MONOMER or MetaCyc_GHWV_2256_MONOMER

387. MNXR22324_i, EC 1.1.1.35
   H(+) + NADH(2-) + 3,22-dioxochol-4-en-24-oyl-CoA ⇌ NAD(+) + 22-hydroxy-3-oxochol-4-en-24-oyl-CoA  (intracellular)
   Genes: MetaCyc_GHWV_631_MONOMER or MetaCyc_GHWV_1622_MONOMER or MetaCyc_GHWV_2256_MONOMER

388. MNXR62429_i, EC 1.1.1.35
   H(+) + NADH(2-) + acetoacetyl-CoA ⇌ (S)-3-hydroxybutanoyl-CoA(4-) + NAD(+)  (intracellular)
   Genes: MetaCyc_GHWV_631_MONOMER or MetaCyc_GHWV_1622_MONOMER or MetaCyc_GHWV_2256_MONOMER

389. MNXR22345_i, EC 1.1.1.35
   H(+) + NADH(2-) + 3-[(3aS,4S,5R,7aS)-5-hydroxy-7a-methyl-1-oxo-octahydro-1H-inden-4-yl]-3-oxopropanoyl-CoA ⇌ NAD(+) + 3-[(3aS,4S,5R,7aS)-5-hydroxy-7a-methyl-1-oxo-octahydro-1H-inden-4-yl]-3-hydroxypropanoyl-CoA  (intracellular)
   Genes: MetaCyc_GHWV_631_MONOMER or MetaCyc_GHWV_1622_MONOMER or MetaCyc_GHWV_2256_MONOMER

390. MNXR22344_i, EC 4.2.1.-
   H2O + (2E)-3-[(3aS,4S,5R,7aS)-5-hydroxy-7a-methyl-1-oxo-octahydro-1H-inden-4-yl]prop-2-enoyl-CoA ⇌ 3-[(3aS,4S,5R,7aS)-5-hydroxy-7a-methyl-1-oxo-octahydro-1H-inden-4-yl]-3-hydroxypropanoyl-CoA  (intracellular)

391. MNXR21331_i, EC 1.1.1.35
   H(+) + NADH(2-) + 4-hydroxybenzoyl-acetyl-CoA ⇌ 3-(4-hydroxyphenyl)-3-hydroxy-propionyl-CoA + NAD(+)  (intracellular)
   Genes: MetaCyc_GHWV_631_MONOMER or MetaCyc_GHWV_1622_MONOMER or MetaCyc_GHWV_2256_MONOMER

392. MNXR21330_i, EC 4.2.1.17
   H2O + 4-coumaroyl-CoA ⇌ 3-(4-hydroxyphenyl)-3-hydroxy-propionyl-CoA  (intracellular)
   Genes: MetaCyc_GHWV_2231_MONOMER or MetaCyc_GHWV_2258_MONOMER or MetaCyc_GHWV_2387_MONOMER

393. MNXR62629_i, EC 1.1.1.35
   H(+) + NADH(2-) + 3-oxohexanoyl-CoA ⇌ (S)-3-hydroxyhexanoyl-CoA + NAD(+)  (intracellular)
   Genes: MetaCyc_GHWV_631_MONOMER or MetaCyc_GHWV_1622_MONOMER or MetaCyc_GHWV_2256_MONOMER

394. MNXR62610_i, EC 1.1.1.35
   H(+) + NADH(2-) + 3-oxodecanoyl-CoA ⇌ (S)-3-hydroxydecanoyl-CoA + NAD(+)  (intracellular)
   Genes: MetaCyc_GHWV_631_MONOMER or MetaCyc_GHWV_1622_MONOMER or MetaCyc_GHWV_2256_MONOMER

395. MNXR62028_i, EC 2.3.1.9
   CoA + 2-methylacetoacetyl-CoA(4-) ⇌ acetyl-CoA(4-) + propanoyl-CoA  (intracellular)
   Genes: MetaCyc_GHWV_1078_MONOMER or MetaCyc_GHWV_1621_MONOMER

396. MNXR62625_i, EC 2.3.1.9
   CoA + β-ketovaleryl-CoA ⇌ acetyl-CoA(4-) + propanoyl-CoA  (intracellular)
   Genes: MetaCyc_GHWV_1078_MONOMER or MetaCyc_GHWV_1621_MONOMER

397. MNXR20834_i, EC 2.3.1.174
   CoA + 4-methyl-3-oxoadipyl-CoA ⇌ acetyl-CoA(4-) + methylsuccinyl-CoA  (intracellular)
   Genes: MetaCyc_GHWV_2248_MONOMER

398. MNXR63213_i, EC 2.3.1.174
   CoA + 3-oxoadipyl-CoA(5-) ⇌ acetyl-CoA(4-) + succinyl-CoA  (intracellular)
   Genes: MetaCyc_GHWV_2248_MONOMER

399. MNXR64155_i, EC 2.8.3.5
   acetoacetate + succinyl-CoA ⇌ succinate(2-) + acetoacetyl-CoA  (intracellular)
   Genes: MetaCyc_GHWV_2444_MONOMER or MetaCyc_GHWV_2446_MONOMER

400. MNXR61623_i, EC 2.8.3.9
   acetoacetate + butanoyl-CoA ⇌ butyrate + acetoacetyl-CoA  (intracellular)

401. MNXR61851_i, EC 2.3.1.9
   CoA + acetoacetyl-CoA ⇌ 2 acetyl-CoA(4-)  (intracellular)
   Genes: MetaCyc_GHWV_1078_MONOMER or MetaCyc_GHWV_1621_MONOMER

402. MNXR19386_i, EC 2.3.1.180
   CoA + CO(2) + an acetoacetyl-[acp] ⇌ acetyl-CoA(4-) + a malonyl-[acp]  (intracellular)
   Genes: MetaCyc_GHWV_669_MONOMER or MetaCyc_GHWV_883_MONOMER or MetaCyc_GHWV_1214_MONOMER or MetaCyc_GHWV_1219_MONOMER or MetaCyc_GHWV_1222_MONOMER or MetaCyc_GHWV_1366_MONOMER

403. MNXR52112_i, EC 1.3.5.4
   succinate(2-) + a menaquinone ⇌ a menaquinol + fumarate(2-)  (intracellular)
   Genes: MetaCyc_GHWV_2661_MONOMER

404. MNXR52452_i, EC 1.1.5.4
   a menaquinol + oxaloacetate ⇌ a menaquinone + (S)-malate  (intracellular)
   Genes: MetaCyc_GHWV_1265_MONOMER

405. MNXR63934_i, EC 1.3.5.3
   protoporphyrinogen(2-) + 3 a menaquinone ⇌ 3 a menaquinol + Protoporphyrin  (intracellular)

406. MNXR37177_i, EC 1.1.5.4
   a quinone + (S)-malate ⇌ a quinol + oxaloacetate  (intracellular)
   Genes: MetaCyc_GHWV_241_MONOMER

407. citrate oxaloacetate-lyase (forming acetate from the pro-S carboxymethyl group of citrate), EC 4.1.3.6
   citrate ⇌ acetate + oxaloacetate  (intracellular)
   Genes: Oweho_3089

408. O3-Acetyl-L-serine acetate-lyase (adding hydrogen sulfide), EC 2.5.1.47
   2 H(+) + acetate + L-selenocysteine zwitterion ⇌ H(+) + O-acetyl-L-serine zwitterion + hydrogen selenide  (intracellular)
   Genes: MetaCyc_GHWV_910_MONOMER or MetaCyc_GHWV_2011_MONOMER

409. MNXR22505_i, EC 4.3.2.1
   L-canavanine + fumarate(2-) ⇌ canavaninosuccinate  (intracellular)
   Genes: MetaCyc_GHWV_3496_MONOMER

410. MNXR20784_i, EC 6.3.4.5
   H(+) + canavaninosuccinate + diphosphate(3-) + AMP ⇌ O-ureidohomoserine + ATP + L-aspartate(1-)  (intracellular)
   Genes: MetaCyc_GHWV_3502_MONOMER

411. MNXR23556_i, EC 2.1.3.-
   carbamoyl phosphate(2-) + L-canaline ⇌ O-ureidohomoserine + phosphate  (intracellular)
   Genes: MetaCyc_GHWV_3499_MONOMER

412. MNXR55084_i, EC 1.4.3.-, 1.4.3.16
   H(+) + succinate(2-) + Iminoaspartate ⇌ L-aspartate(1-) + fumarate(2-)  (intracellular)
   Genes: MetaCyc_GHWV_3449_MONOMER

413. MNXR64187_i, EC 6.2.1.5
   ADP + phosphate + succinyl-CoA ⇌ CoA + succinate(2-) + ATP  (intracellular)
   Genes: MetaCyc_GHWV_795_MONOMER or MetaCyc_GHWV_814_MONOMER

414. MNXR64188_i, EC 6.2.1.4
   H(+) + CoA + succinate(2-) + GTP ⇌ GDP(2-) + phosphate + succinyl-CoA  (intracellular)
   Genes: MetaCyc_GHWV_795_MONOMER or MetaCyc_GHWV_814_MONOMER

415. MNXR61980_i, EC 2.3.1.46
   CoA + O-succinyl-L-homoserinate(1-) ⇌ L-homoserine zwitterion + succinyl-CoA  (intracellular)

416. MNXR62033_i, EC 5.4.99.2
   (R)-methylmalonyl-CoA ⇌ succinyl-CoA  (intracellular)
   Genes: MetaCyc_GHWV_1496_MONOMER

417. MNXR63988_i, EC 1.17.4.-
   H2O + dGDP + an oxidized NrdH glutaredoxin-like protein ⇌ GDP(2-) + a reduced NrdH glutaredoxin-like protein  (intracellular)

418. MNXR63987_i, EC 1.17.4.-
   H2O + dADP + an oxidized NrdH glutaredoxin-like protein ⇌ ADP + a reduced NrdH glutaredoxin-like protein  (intracellular)

419. MNXR62119_i, EC 1.17.4.-
   CDP + an oxidized NrdH glutaredoxin-like protein ⇌ H2O + dCDP + a reduced NrdH glutaredoxin-like protein  (intracellular)

420. MNXR63986_i, EC 1.17.4.-
   UDP + a reduced NrdH glutaredoxin-like protein ⇌ H2O + dUDP + an oxidized NrdH glutaredoxin-like protein  (intracellular)

421. Itaconate:CoA ligase (GDP-forming), EC 6.2.1.4
   H(+) + CoA + itaconate(2-) + GTP ⇌ itaconyl-CoA(5-) + GDP(2-) + phosphate  (intracellular)
   Genes: MetaCyc_GHWV_795_MONOMER or MetaCyc_GHWV_814_MONOMER

422. MNXR62231_i
   2-Hydroxymuconate semialdehyde + CO(2) ⇌ H(+) + H(+) + 2-hydroxy-5-carboxymuconate-6-semialdehyde  (intracellular)

423. MNXR62047_i, EC 2.3.1.74
   3 H(+) + 4-coumaroyl-CoA + 3 malonyl-CoA ⇌ 4 CoA + 2',4,4',6'-tetrahydroxychalcone + 3 CO(2)  (intracellular)
   Genes: MetaCyc_GHWV_672_MONOMER

424. R03758, EC 1.1.1.103
   2 H(+) + L-2-amino-3-oxobutanoate ⇌ ammonioacetone + CO(2)  (intracellular)

425. MNXR62640_i, EC 2.5.1.3
   2 H(+) + 2-Methyl-4-amino-5-hydroxymethylpyrimidine diphosphate + 2-(2-carboxy-4-methylthiazol-5-yl)ethyl phosphate ⇌ diphosphate(3-) + CO(2) + thiamine(1+) monophosphate(2-)  (intracellular)

426. MNXR62726_i, EC 6.2.1.3
   diphosphate(3-) + AMP + eicosapentaenoyl-CoA ⇌ CoA + all-cis-5,8,11,14,17-icosapentaenoate + ATP  (intracellular)
   Genes: MetaCyc_GHWV_225_MONOMER or MetaCyc_GHWV_334_MONOMER or MetaCyc_GHWV_2514_MONOMER